AGORA2 Bacteroides ovatus SD CMC 3f: Glycine, serine, alanine, and threonine metabolism
Organism: Bacteroides ovatus SD CMC 3f
20 reactions and 23 genes.

1. aspartate kinase, irreversible
   L-aspartate + ATP -> 4-Phospho-L-aspartate + ADP  (cytosol)
   Genes: 702443.3.peg.1485 or 702443.3.peg.3535 or 702443.3.peg.4267 or 702443.3.peg.4865

2. aspartate-semialdehyde dehydrogenase, EC 1.2.1.11
   L-Aspartate 4-semialdehyde + Nicotinamide adenine dinucleotide phosphate + hydrogenphosphate <-> 4-Phospho-L-aspartate + proton + Nicotinamide adenine dinucleotide phosphate - reduced  (cytosol)
   Genes: 702443.3.peg.2142

3. Choline sulfate sulfohydrolase, EC 3.1.6.6
   Choline sulfate + Water -> Choline + proton + sulfate  (cytosol)
   Genes: 702443.3.peg.357

4. glycerate dehydrogenase, EC 1.1.1.29
   proton + 3-hydroxypyruvate + Nicotinamide adenine dinucleotide - reduced <-> D-glycerate + Nicotinamide adenine dinucleotide  (cytosol)
   Genes: 702443.3.peg.2400

5. Glycerate dehydrogenase (NADP), EC 1.1.1.79, 1.1.1.81
   proton + 3-hydroxypyruvate + Nicotinamide adenine dinucleotide phosphate - reduced <-> D-glycerate + Nicotinamide adenine dinucleotide phosphate  (cytosol)
   Genes: 702443.3.peg.2400

6. homoserine dehydrogenase (NADH), EC 1.1.1.3
   L-homoserine + Nicotinamide adenine dinucleotide <-> L-Aspartate 4-semialdehyde + proton + Nicotinamide adenine dinucleotide - reduced  (cytosol)
   Genes: 702443.3.peg.1485

7. homoserine dehydrogenase (NADPH), EC 1.1.1.3
   L-homoserine + Nicotinamide adenine dinucleotide phosphate <-> L-Aspartate 4-semialdehyde + proton + Nicotinamide adenine dinucleotide phosphate - reduced  (cytosol)
   Genes: 702443.3.peg.1485

8. homoserine kinase, EC 2.7.1.39
   ATP + L-homoserine -> ADP + proton + O-phosphonato-L-homoserine(2-)  (cytosol)
   Genes: 702443.3.peg.1486 or 702443.3.peg.1661

9. Threonine Synthase, EC 4.2.3.1
   Water + O-phosphonato-L-homoserine(2-) -> hydrogenphosphate + L-threonine  (cytosol)
   Genes: 702443.3.peg.1487

10. Threonine aldolase
   L-threonine -> Acetaldehyde + Glycine  (cytosol)
   Genes: 702443.3.peg.4591

11. glycine-cleavage complex, EC 1.4.4.2
   Glycine + proton + Lipoylprotein -> S-Aminomethyldihydrolipoylprotein + Carbon dioxide  (cytosol)
   Genes: 702443.3.peg.4427

12. glycine cleavage complex, EC 2.1.2.10
   S-Aminomethyldihydrolipoylprotein + 5,6,7,8-Tetrahydrofolate -> Dihydrolipolprotein + 5,10-Methylenetetrahydrofolate + Ammonium  (cytosol)
   Genes: 702443.3.peg.2285 and 702443.3.peg.4834

13. glycine-cleavage complex, EC 1.8.1.4
   Dihydrolipolprotein + Nicotinamide adenine dinucleotide -> proton + Lipoylprotein + Nicotinamide adenine dinucleotide - reduced  (cytosol)
   Genes: 702443.3.peg.2685 or (702443.3.peg.4427 and 702443.3.peg.4834) or 702443.3.peg.4834

14. Glycine Hydroxymethyltransferase, Reversible, EC 2.1.2.1
   L-serine + 5,6,7,8-Tetrahydrofolate <-> Glycine + Water + 5,10-Methylenetetrahydrofolate  (cytosol)
   Genes: 702443.3.peg.1248

15. glycine C-acetyltransferase, EC 2.3.1.29
   Acetyl-CoA + Glycine <-> L-2-amino-3-oxobutanoic acid + Coenzyme A  (cytosol)
   Genes: 702443.3.peg.4260 or 702443.3.peg.4454

16. L-2-amino-3-oxobutanoate decarboxylation (spontaneous), EC 1.1.1.381
   L-2-amino-3-oxobutanoic acid + proton -> ammonioacetone + Carbon dioxide  (cytosol)

17. L-threonine dehydrogenase, EC 1.1.1.103
   Nicotinamide adenine dinucleotide + L-threonine -> L-2-amino-3-oxobutanoic acid + proton + Nicotinamide adenine dinucleotide - reduced  (cytosol)
   Genes: 702443.3.peg.4259

18. 3-Phospho-D-glycerateNAD+ 2-oxidoreductase, EC 1.1.1.95
   3-Phospho-D-glycerate + Nicotinamide adenine dinucleotide <-> 3-phosphonatooxypyruvate(3-) + proton + Nicotinamide adenine dinucleotide - reduced  (cytosol)
   Genes: 702443.3.peg.4366 or 702443.3.peg.4421

19. Phosphoserine Transaminase, EC 2.6.1.52
   3-phosphonatooxypyruvate(3-) + L-glutamate -> 2-Oxoglutarate + O-Phospho-L-serine  (cytosol)
   Genes: 702443.3.peg.4420

20. Phosphoserine Phosphatase (L-Serine), EC 3.1.3.3
   Water + O-Phospho-L-serine -> hydrogenphosphate + L-serine  (cytosol)
   Genes: 702443.3.peg.4468